Organism: Saccharomyces cerevisiae
Category: Metabolic

Description
The biosynthesis of cardiolipin (CL) begins in the endoplasmic reticulum. Glycerone phosphate interacts with an NADPH resulting in the release of NADP and glycerol 3-phosphate. Glycerol 3-phosphate reacts with glycerol-3-phosphate O-acyltransferase resulting in the release of 1-acyl-sn-glycerol 3-phosphate (lysophosphatidic acid or LysoPA). The resulting compound reacts with an acyl-CoA via lysophosphatidate acyltransferase, resulting in the release of a phosphatidic acid (PA or 1,2-diacyl-sn-glycerol 3-phosphate). Phosphatidic acid is transported to the mitochondrial outer membrane. Once in, it gets transported into the mitochondrial inner membrane. The phosphatidic acid reacts with cytidine triphosphate through a phosphatidate cytidyltransferase resulting in the release of a CDP-diacylglycerol (CDP-DG). The resulting compound reacts with a glycerol 3-phosphate through a CDP-diacylglycerol-glycerol-3-phosphate 3-phosphatidyltransferase resulting in the release of cytidine monophosphate and phosphatidylglycerophosphate (PGP). PGP reacts with phosphatidylglycerophosphatase GEP4 resulting in the release of phosphatidylglycerol (PG). PG reacts with a CDP-DG through a cardiolipin synthase resulting in the release of CL and cytidine monophosphate. Cardiolipin remodelling begins with the removal of an acyl chain to form 1-monolysocardiolipin (1-MLCL) via the lipase Cld1p. This is followed by the enzyme Taz1p transferring an acyl chain from a phospholipid (e.g. phosphatidylcholine) to reform cardiolipin.

Reactions and transport
1. Hydrogen Ion + Glycerone phosphate + NADPH => NADP + Glycerol 3-phosphate
2. (2E)-Hexadecenoyl-CoA + Glycerol 3-phosphate => Coenzyme A + 1-palmitoylglycerol 3-phosphate; enzyme: Glycerol-3-phosphate O-acyltransferase (GPT2, SCT1)
3. Palmityl-CoA + 1-palmitoylglycerol 3-phosphate => Coenzyme A + PA(16:1(9Z)/16:1(9Z)); enzyme: oleoyl-CoA: lysophosphatidate acyltransferase (LOA1, ALE1, TGL4, SLC1, TGL5)
4. Transport: PA(16:1(9Z)/16:1(9Z)) [Endoplasmic Reticulum] => PA(16:1(9Z)/16:1(9Z)) [Mitochondrial Outer Membrane]; transporter: ERMES COMPLEX (MMM1, MDM12, MDM10, MDM34)
5. Transport: PA(16:1(9Z)/16:1(9Z)) [Mitochondrial Outer Membrane] => PA(16:1(9Z)/16:1(9Z)) [Inner Membrane]; transporter: Ups1/Mdm35p heterodimer (UPS1, MDM35)
6. Cytidine triphosphate + Hydrogen Ion + PA(16:1(9Z)/16:1(9Z)) => CDP-DG(16:1(9Z)/16:1(9Z)) + Pyrophosphate; enzyme: Phosphatidate cytidylyltransferase (CDS1, TAM41); EC 2.7.7.41
7. CDP-DG(16:1(9Z)/16:1(9Z)) + Glycerol 3-phosphate => Cytidine monophosphate + PGP(16:1(9Z)/16:1(9Z)) + Hydrogen Ion; enzyme: CDP-diacylglycerol--glycerol-3-phosphate 3-phosphatidyltransferase (PGS1); EC 2.7.8.5
8. PGP(16:1(9Z)/16:1(9Z)) + Water => PG(16:1(9Z)/16:1(9Z)) + Phosphate; enzyme: Phosphatidylglycerophosphatase GEP4, mitochondrial (GEP4); EC 3.1.3.27
9. CDP-DG(16:1(11Z)/16:1(9Z)) + PG(16:1(9Z)/16:1(9Z)) => Cytidine monophosphate + CL(16:1(9Z)/16:1(9Z)/16:1(11Z)/16:1(9Z)) + Hydrogen Ion; enzyme: Cardiolipin synthase (CMP-forming) (CRD1); EC 2.7.8.41
10. CL(16:1(9Z)/16:1(9Z)/16:1(11Z)/16:1(9Z)) => CL(16:1(9Z)/16:1(9Z)/16:1(11Z)/16:1(9Z)) (the change is not specified)
11. CL(16:1(9Z)/16:1(9Z)/16:1(11Z)/16:1(9Z)) => 1-MLCL(0:0/16:0/16:0/16:0); enzyme: lipase Cldp1 (CENPK1137D_3078)
12. 1-MLCL(0:0/16:0/16:0/16:0) => 2-MLCL(16:0/16:0/16:0/0:0)
13. 2-MLCL(16:0/16:0/16:0/0:0) => 2-MLCL(16:0/16:0/16:0/0:0) (the change is not specified)
14. 2-MLCL(16:0/16:0/16:0/0:0) => CL(16:1(9Z)/16:1(9Z)/16:1(11Z)/16:1(9Z)); enzyme: transacylase Taz1p (CENPK1137D_1833)

Proteins
Glycerol-3-phosphate O-acyltransferase 2 (GPT2, P36148); Glycerol-3-phosphate O-acyltransferase 1 (SCT1, P32784); acyl-CoA:lyso-phospholipid acyltransferase (ALE1, Q08548); Probable 1-acyl-sn-glycerol-3-phosphate acyltransferase (SLC1, P33333); Lipase 4 (TGL4, P36165); Lysophosphatidic acid:oleoyl-CoA acyltransferase 1 (LOA1, Q06508); Lipase 5 (TGL5, Q12043); CDP-diacylglycerol--glycerol-3-phosphate 3-phosphatidyltransferase (PGS1, P25578); Phosphatidate cytidylyltransferase, mitochondrial (TAM41, P53230); Phosphatidylglycerophosphatase GEP4, mitochondrial (GEP4, P38812); Protein UPS1, mitochondrial (UPS1, Q05776); Mitochondrial distribution and morphology protein 34 (MDM34, P53083); Phosphatidate cytidylyltransferase (CDS1, P38221); Mitochondrial distribution and morphology protein 35 (MDM35, O60200); Maintenance of mitochondrial morphology protein 1 (MMM1, P41800); Mitochondrial distribution and morphology protein 10 (MDM10, P18409); Mitochondrial distribution and morphology protein 12 (MDM12, Q92328); Cardiolipin synthase (CMP-forming) (CRD1, Q07560); lipase Cldp1 (CENPK1137D_3078, N1P9W4); transacylase Taz1p (CENPK1137D_1833, N1NWI7)

Metabolites
(2E)-Hexadecenoyl-CoA; 1-MLCL(0:0/16:0/16:0/16:0); 1-palmitoylglycerol 3-phosphate; 2-MLCL(16:0/16:0/16:0/0:0); CDP-DG(16:1(11Z)/16:1(9Z)); CDP-DG(16:1(9Z)/16:1(9Z)); CL(16:1(9Z)/16:1(9Z)/16:1(11Z)/16:1(9Z)); Coenzyme A; Cytidine monophosphate; Cytidine triphosphate; Glycerol 3-phosphate; Glycerone phosphate; Hydrogen Ion; NADP; NADPH; PA(16:1(9Z)/16:1(9Z)); PG(16:1(9Z)/16:1(9Z)); PGP(16:1(9Z)/16:1(9Z)); Palmityl-CoA; Phosphate; Pyrophosphate; Water

References
PMID 24184646

Pathway: Cardiolipin Biosynthesis CL(16:1(9Z)/16:1(9Z)/16:1(11Z)/16:1(9Z)) (SMP0011979, PW012837)